Path2Models BMID000000142603: Fatty acid biosynthesis
Organism: Cyanobium gracile (strain ATCC 27147 / PCC 6307)
44 reactions and 15 genes.
The model assigns no subsystems; reactions are grouped by the KEGG pathway of their KEGG reaction, so a group may be only a fragment of its pathway. Arrows are two-way because the pipeline did not curate directions.

- H(+) + NADH(2-) + (2E)-Octadecenoyl-[acp] <-> Octadecanoyl-[acyl-carrier protein] + NAD(+) in the intracellular. R07765 (EC 1.3.1.93), encoded by Cyagr_2116.
- Oleoyl-[acyl-carrier protein] + 2 H2O + an oxidized electron acceptor <-> Octadecanoyl-[acyl-carrier protein] + AH2 + dioxygen in the intracellular. Acyl-[acyl-carrier-protein],hydrogen-donor:oxygen oxidoreductase (EC 1.14.19.2), encoded by Cyagr_2709 or Cyagr_2711 or Cyagr_2849.
- H(+) + NADH(2-) + trans-Hexadec-2-enoyl-[acp] <-> NAD(+) + palmitoyl-[acyl-carrier protein] in the intracellular. Hexadecanoyl-[acyl-carrier protein]:malonyl-CoA C-acyltransferase(decarboxylating, oxoacyl- and enoyl-reducing) (EC 1.3.1.9, 2.3.1.86), encoded by Cyagr_2116.
- CO(2) + 3-Oxostearoyl-[acp] + holo-[acyl-carrier protein] <-> carboxyacetyl-[acyl-carrier protein] + palmitoyl-[acyl-carrier protein] in the intracellular. R07762 (EC 2.3.1.179, 2.3.1.199, 2.3.1.41), encoded by Cyagr_2184.
- H(+) + trans-Hexadec-2-enoyl-[acp] + NADPH <-> NADP(+) + palmitoyl-[acyl-carrier protein] in the intracellular. Hexadecanoyl-[acyl-carrier protein:malonyl-CoA C-acyltransferase(decarboxylating, oxoacyl- and enoyl-reducing and thioester-hydrolysing) (EC 1.3.1.10, 2.3.1.85), encoded by Cyagr_2116.
- H(+) + 3-Oxostearoyl-[acp] + NADPH <-> 3-Hydroxyoctadecanoyl-[acp] + NADP(+) in the intracellular. R07763 (EC 1.1.1.100), encoded by Cyagr_3231.
- H2O + (2E)-Octadecenoyl-[acp] <-> 3-Hydroxyoctadecanoyl-[acp] in the intracellular. R07764 (EC 4.2.1.134), encoded by Cyagr_3115.
- H(+) + 3-oxopalmitoyl-[acyl-carrier protein] + NADPH <-> (3R)-3-Hydroxypalmitoyl-[acyl-carrier protein] + NADP(+) in the intracellular. (3R)-3-Hydroxypalmitoyl-[acyl-carrier-protein]:NADP+ oxidoreductase (EC 1.1.1.100, 2.3.1.85, 2.3.1.86), encoded by Cyagr_3231.
- H2O + trans-Hexadec-2-enoyl-[acp] <-> (3R)-3-Hydroxypalmitoyl-[acyl-carrier protein] in the intracellular. (3R)-3-Hydroxypalmitoyl-[acyl-carrier-protein] hydro-lyase (EC 2.3.1.85, 2.3.1.86, 4.2.1.59, 4.2.1.61), encoded by Cyagr_3115.
- H(+) + 3-Oxotetradecanoyl-[acp] + NADPH <-> (3R)-3-Hydroxytetradecanoyl-[acyl-carrier protein] + NADP(+) in the intracellular. (3R)-3-Hydroxytetradecanoyl-[acyl-carrier-protein]:NADP+ oxidoreductase (EC 1.1.1.100, 2.3.1.85, 2.3.1.86), encoded by Cyagr_3231.
- H2O + trans-Tetradec-2-enoyl-[acp] <-> (3R)-3-Hydroxytetradecanoyl-[acyl-carrier protein] in the intracellular. (3R)-3-Hydroxypalmitoyl-[acyl-carrier-protein] hydro-lyase (EC 2.3.1.85, 2.3.1.86, 4.2.1.59, 4.2.1.61), encoded by Cyagr_3115.
- H(+) + 3-Oxododecanoyl-[acp] + NADPH <-> (R)-3-Hydroxydodecanoyl-[acp] + NADP(+) in the intracellular. (3R)-3-Hydroxydodecanoyl-[acyl-carrier-protein]:NADP+ oxidoreductase (EC 1.1.1.100, 2.3.1.85, 2.3.1.86), encoded by Cyagr_3231.
- H2O + trans-Dodec-2-enoyl-[acp] <-> (R)-3-Hydroxydodecanoyl-[acp] in the intracellular. (3R)-3-Hydroxybutanoyl-[acyl-carrier-protein] hydro-lyase (EC 2.3.1.85, 2.3.1.86, 4.2.1.58, 4.2.1.59, 4.2.1.60, 4.2.1.61), encoded by Cyagr_3115.
- H(+) + 3-Oxodecanoyl-[acp] + NADPH <-> (3R)-3-Hydroxydecanoyl-[acyl-carrier protein] + NADP(+) in the intracellular. (3R)-3-Hydroxydecanoyl-[acyl-carrier-protein]:NADP+ oxidoreductase (EC 1.1.1.100, 2.3.1.85, 2.3.1.86), encoded by Cyagr_3231.
- H2O + trans-Dec-2-enoyl-[acp] <-> (3R)-3-Hydroxydecanoyl-[acyl-carrier protein] in the intracellular. (3R)-3-Hydroxybutanoyl-[acyl-carrier-protein] hydro-lyase (EC 2.3.1.85, 2.3.1.86, 4.2.1.58, 4.2.1.59, 4.2.1.60, 4.2.1.61), encoded by Cyagr_3115.
- H(+) + 3-Oxooctanoyl-[acp] + NADPH <-> (3R)-3-Hydroxyoctanoyl-[acyl-carrier protein] + NADP(+) in the intracellular. (3R)-3-Hydroxyoctanoyl-[acyl-carrier-protein]:NADP+ oxidoreductase (EC 1.1.1.100, 2.3.1.85, 2.3.1.86), encoded by Cyagr_3231.
- H2O + trans-Oct-2-enoyl-[acp] <-> (3R)-3-Hydroxyoctanoyl-[acyl-carrier protein] in the intracellular. (3R)-3-Hydroxybutanoyl-[acyl-carrier-protein] hydro-lyase (EC 2.3.1.85, 2.3.1.86, 4.2.1.58, 4.2.1.59, 4.2.1.61), encoded by Cyagr_3115.
- H(+) + 3-Oxohexanoyl-[acp] + NADPH <-> (R)-3-Hydroxyhexanoyl-[acp] + NADP(+) in the intracellular. (3R)-3-Hydroxyhexanoyl-[acyl-carrier-protein]:NADP+ oxidoreductase (EC 1.1.1.100, 2.3.1.85, 2.3.1.86), encoded by Cyagr_3231.
- H2O + trans-Hex-2-enoyl-[acp] <-> (R)-3-Hydroxyhexanoyl-[acp] in the intracellular. (3R)-3-Hydroxybutanoyl-[acyl-carrier-protein] hydro-lyase (EC 2.3.1.85, 2.3.1.86, 4.2.1.58, 4.2.1.59), encoded by Cyagr_3115.
- H(+) + acetoacetyl-[acyl-carrier protein] + NADPH <-> NADP(+) + (3R)-3-Hydroxybutanoyl-[acyl-carrier protein] in the intracellular. (3R)-3-Hydroxybutanoyl-[acyl-carrier protein]:NADP+ oxidoreductase (EC 1.1.1.100, 2.3.1.85, 2.3.1.86), encoded by Cyagr_3231.
- H2O + But-2-enoyl-[acyl-carrier protein] <-> (3R)-3-Hydroxybutanoyl-[acyl-carrier protein] in the intracellular. (3R)-3-Hydroxybutanoyl-[acyl-carrier-protein] hydro-lyase (EC 4.2.1.58, 4.2.1.59), encoded by Cyagr_3115.
- H(+) + trans-Tetradec-2-enoyl-[acp] + NADPH <-> NADP(+) + myristoyl-[acyl-carrier protein] in the intracellular. Tetradecanoyl-[acyl-carrier protein]:malonyl-CoA C-acyltransferase(decarboxylating, oxoacyl- and enoyl-reducing and thioester-hydrolysing) (EC 1.3.1.10, 2.3.1.85), encoded by Cyagr_2116.
- CO(2) + 3-oxopalmitoyl-[acyl-carrier protein] + holo-[acyl-carrier protein] <-> carboxyacetyl-[acyl-carrier protein] + myristoyl-[acyl-carrier protein] in the intracellular. Tetradecanoyl-[acyl-carrier protein]:malonyl-[acyl-carrier-protein] C-acyltransferase (decarboxylating) (EC 2.3.1.179, 2.3.1.180, 2.3.1.41, 2.3.1.85, 2.3.1.86), encoded by Cyagr_2184.
- acetyl-[acyl-carrier protein] + carboxyacetyl-[acyl-carrier protein] <-> acetoacetyl-[acyl-carrier protein] + CO(2) + holo-[acyl-carrier protein] in the intracellular. Acyl-[acyl-carrier-protein]:malonyl-[acyl-carrier-protein] C-acyltransferase (decarboxylating) (EC 2.3.1.179, 2.3.1.180, 2.3.1.41, 2.3.1.85, 2.3.1.86), encoded by Cyagr_2913 or Cyagr_2184.
- CoA + acetyl-[acyl-carrier protein] <-> acetyl-CoA(4-) + holo-[acyl-carrier protein] in the intracellular. acetyl-CoA:[acyl-carrier-protein] S-acetyltransferase (EC 2.3.1.179, 2.3.1.180, 2.3.1.38, 2.3.1.41, 2.3.1.85, 2.3.1.86), encoded by Cyagr_2913.
- CO(2) + 3-Oxotetradecanoyl-[acp] + holo-[acyl-carrier protein] <-> carboxyacetyl-[acyl-carrier protein] + a dodecanoyl-[acp] in the intracellular. dodecanoyl-[acyl-carrier-protein]:malonyl-[acyl-carrier-protein] C-acyltransferase (decarboxylating) (EC 2.3.1.179, 2.3.1.180, 2.3.1.41, 2.3.1.85, 2.3.1.86), encoded by Cyagr_2184.
- H(+) + NADH(2-) + trans-Dodec-2-enoyl-[acp] <-> a dodecanoyl-[acp] + NAD(+) in the intracellular. Dodecanoyl-[acyl-carrier protein]:malonyl-CoA C-acyltransferase(decarboxylating, oxoacyl- and enoyl-reducing) (EC 1.3.1.9, 2.3.1.86), encoded by Cyagr_2116.
- H(+) + trans-Dodec-2-enoyl-[acp] + NADPH <-> NADP(+) + a dodecanoyl-[acp] in the intracellular. Dodecanoyl-[acyl-carrier protein]: malonyl-CoA C-acyltransferase(decarboxylating, oxoacyl- and enoyl-reducing and thioester-hydrolysing) (EC 1.3.1.10, 2.3.1.85), encoded by Cyagr_2116.
- H(+) + trans-Dec-2-enoyl-[acp] + NADPH <-> decanoyl-[acyl-carrier protein] + NADP(+) in the intracellular. Decanoyl-[acyl-carrier protein]:malonyl-CoA C-acyltransferase(decarboxylating, oxoacyl- and enoyl-reducing and thioester-hydrolysing) (EC 1.3.1.10, 2.3.1.85), encoded by Cyagr_2116.
- CO(2) + 3-Oxododecanoyl-[acp] + holo-[acyl-carrier protein] <-> decanoyl-[acyl-carrier protein] + carboxyacetyl-[acyl-carrier protein] in the intracellular. Decanoyl-[acyl-carrier protein]:malonyl-[acyl-carrier-protein] C-acyltransferase (decarboxylating) (EC 2.3.1.179, 2.3.1.180, 2.3.1.41, 2.3.1.85, 2.3.1.86), encoded by Cyagr_2184.
- H(+) + NADH(2-) + trans-Dec-2-enoyl-[acp] <-> decanoyl-[acyl-carrier protein] + NAD(+) in the intracellular. Decanoyl-[acyl-carrier protein]:malonyl-CoA C-acyltransferase(decarboxylating, oxoacyl- and enoyl-reducing) (EC 1.3.1.9, 2.3.1.86), encoded by Cyagr_2116.
- H(+) + NADH(2-) + trans-Tetradec-2-enoyl-[acp] <-> myristoyl-[acyl-carrier protein] + NAD(+) in the intracellular. Tetradecanoyl-[acyl-carrier protein]:malonyl-CoA C-acyltransferase(decarboxylating, oxoacyl- and enoyl-reducing) (EC 1.3.1.9, 2.3.1.86), encoded by Cyagr_2116.
- H(+) + NADH(2-) + trans-Oct-2-enoyl-[acp] <-> NAD(+) + octanoyl-[acyl-carrier protein] in the intracellular. Octanoyl-[acyl-carrier protein]:malonyl-CoA C-acyltransferase(decarboxylating, oxoacyl- and enoyl-reducing) (EC 1.3.1.9, 2.3.1.86), encoded by Cyagr_2116.
- H(+) + NADH(2-) + trans-Hex-2-enoyl-[acp] <-> Hexanoyl-[acp] + NAD(+) in the intracellular. Hexanoyl-[acyl-carrier protein]:malonyl-CoA C-acyltransferase(decarboxylating, oxoacyl- and enoyl-reducing) (EC 1.3.1.9, 2.3.1.86), encoded by Cyagr_2116.
- CO(2) + 3-Oxooctanoyl-[acp] + holo-[acyl-carrier protein] <-> carboxyacetyl-[acyl-carrier protein] + Hexanoyl-[acp] in the intracellular. hexanoyl-[acyl-carrier protein]:malonyl-[acyl-carrier-protein] C-acyltransferase (decarboxylating) (EC 2.3.1.179, 2.3.1.180, 2.3.1.41, 2.3.1.85, 2.3.1.86), encoded by Cyagr_2184.
- H(+) + trans-Hex-2-enoyl-[acp] + NADPH <-> Hexanoyl-[acp] + NADP(+) in the intracellular. Hexanoyl-[acyl-carrier protein]:oxoacyl- and enoyl-reducing and thioester-hydrolysing) (EC 1.3.1.10, 2.3.1.85), encoded by Cyagr_2116.
- H(+) + trans-Oct-2-enoyl-[acp] + NADPH <-> NADP(+) + octanoyl-[acyl-carrier protein] in the intracellular. Octanoyl-[acyl-carrier protein]:malonyl-CoA C-acyltransferase(decarboxylating, oxoacyl- and enoyl-reducing and thioester-hydrolysing) (EC 1.3.1.10, 2.3.1.85), encoded by Cyagr_2116.
- H(+) + But-2-enoyl-[acyl-carrier protein] + NADPH <-> Butyryl-[acp] + NADP(+) in the intracellular. Butyryl-[acyl-carrier protein]:malonyl-CoA C-acyltransferase(decarboxylating, oxoacyl- and enoyl-reducing and thioester-hydrolysing) (EC 1.3.1.10), encoded by Cyagr_2116.
- CO(2) + 3-Oxohexanoyl-[acp] + holo-[acyl-carrier protein] <-> carboxyacetyl-[acyl-carrier protein] + Butyryl-[acp] in the intracellular. butyryl-[acyl-carrier protein]:malonyl-[acyl-carrier-protein] C-acyltransferase (decarboxylating) (EC 2.3.1.179, 2.3.1.180, 2.3.1.41, 2.3.1.85, 2.3.1.86), encoded by Cyagr_2184.
- H(+) + NADH(2-) + But-2-enoyl-[acyl-carrier protein] <-> Butyryl-[acp] + NAD(+) in the intracellular. Butyryl-[acyl-carrier protein]:malonyl-CoA C-acyltransferase(decarboxylating, oxoacyl- and enoyl-reducing) (EC 1.3.1.9, 2.3.1.86), encoded by Cyagr_2116.
- CO(2) + 3-Oxodecanoyl-[acp] + holo-[acyl-carrier protein] <-> carboxyacetyl-[acyl-carrier protein] + octanoyl-[acyl-carrier protein] in the intracellular. Octanoyl-[acyl-carrier protein]:malonyl-[acyl-carrier-protein] C-acyltransferase (decarboxylating) (EC 2.3.1.179, 2.3.1.180, 2.3.1.41, 2.3.1.85, 2.3.1.86), encoded by Cyagr_2184.
- CoA + carboxyacetyl-[acyl-carrier protein] <-> malonyl-CoA(5-) + holo-[acyl-carrier protein] in the intracellular. Malonyl-CoA:[acyl-carrier-protein] S-malonyltransferase (EC 2.3.1.0, 2.3.1.39, 2.3.1.85, 2.3.1.86), encoded by Cyagr_2912.
- H(+) + malonyl-CoA(5-) + ADP + phosphate <-> acetyl-CoA(4-) + ATP + bicarbonate in the intracellular. Acetyl-CoA:carbon-dioxide ligase (ADP-forming) (EC 6.4.1.2), encoded by Cyagr_0037 or Cyagr_0728 or Cyagr_1484 or Cyagr_2328.
- diphosphate(3-) + AMP + palmitoyl-CoA <-> palmitate + CoA + ATP in the intracellular. Palmitate:CoA ligase (AMP-forming) (EC 6.2.1.12, 6.2.1.3), encoded by Cyagr_1291 or Cyagr_1736.